One subsystem of Path2Models BMID000000142447, a genome-scale metabolic model of Chlamydia trachomatis F/SW4: 5 reactions and 3 genes.
The model assigns no subsystems; reactions are grouped by the KEGG pathway of their KEGG reaction, so a group may be only a fragment of its pathway. Arrows are two-way because the pipeline did not curate directions.

1. Hydrogen selenide:NADP+ oxidoreductase, EC 1.8.1.2, 1.8.1.9
   2 H(+) + 3 H2O + 3 NADP(+) + hydrogen selenide <-> 5 H(+) + selenous acid + 3 NADPH  (intracellular)
   Genes: FSW4_1001

2. Selenomethionine:tRNAMet ligase (AMP-forming), EC 6.1.1.10
   diphosphate(3-) + AMP + Sem-tRNA(Met) <-> L-selenomethionine + ATP + tRNA(Met)  (intracellular)
   Genes: FSW4_0321

3. L-selenocysteine selenide-lyase (L-alanine-forming), EC 4.4.1.16
   H(+) + L-alanine zwitterion + an oxidized electron acceptor + hydrogen selenide <-> AH2 + L-selenocysteine zwitterion  (intracellular)
   Genes: FSW4_6991

4. Se-methyl-L-selenocysteine methaneselenol-lyase (deaminating; pyruvate-forming), EC 4.4.1.16
   H2O + Se-methyl-L-selenocysteine zwitterion <-> NH4(+) + pyruvate + methylselenol  (intracellular)
   Genes: FSW4_6991

5. methaneselenol:NADP+ oxidoreductase, EC 1.8.1.9
   2 H2O + 2 NADP(+) + methylselenol <-> 2 H(+) + Methylselenic acid + 2 NADPH  (intracellular)
   Genes: FSW4_1001

Genes: FSW4_1001, FSW4_0321, FSW4_6991

Subsystem: Selenocompound metabolism